Methylglyoxal Metabolism in an organism or community that the file does not name
Subsystem of E3M09 (sirno/niche_expansion_data), a genome-scale metabolic model of an organism or community that the file does not name. It holds 3 reactions and 6 genes.
The model file names no subsystems; reactions are grouped by the subsystem or pathway that their identifiers have in BiGG, VMH, KEGG or MetaCyc, so a group may be only a fragment of its pathway.

reaction | equation | compartment | EC | gene rule | PMID
GLYOX: Hydroxyacylglutathione hydrolase | H2O + (R)-S-Lactoylglutathione -> Reduced glutathione + H+ + D-Lactate | cytosol | 3.1.2.6 | SEED_fig_6666666_304732_peg_3753 or SEED_fig_6666666_304732_peg_703 or SEED_fig_6666666_304732_peg_853 | -
MGSA: Methylglyoxal synthase | Dihydroxyacetone phosphate -> Methylglyoxal + Phosphate | cytosol | 4.2.3.3 | SEED_fig_6666666_304732_peg_1323 or SEED_fig_6666666_304732_peg_2625 (can also be spontaneous) | -
ALR2: Aldose reductase (methylglyoxal) | H+ + Methylglyoxal + Nicotinamide adenine dinucleotide phosphate - reduced -> Acetol + Nicotinamide adenine dinucleotide phosphate | cytosol | 1.1.1.- | SEED_fig_6666666_304732_peg_3630 | -

Genes: SEED_fig_6666666_304732_peg_3630, SEED_fig_6666666_304732_peg_3753, SEED_fig_6666666_304732_peg_703, SEED_fig_6666666_304732_peg_853, SEED_fig_6666666_304732_peg_1323, SEED_fig_6666666_304732_peg_2625